PWY2T-19 in an organism or community that the file does not name
Subsystem of iCV785 (rpazuki/Organisms-Of-Interest), a genome-scale metabolic model of an organism or community that the file does not name. It holds 3 reactions and 8 genes.

- 2 UDP-alpha-N-acetyl-D-glucosamine + H2O -> N,N'-diacetylchitobiose + 2 H+ + 2 UDP in the cytosol. RXN2T-41 (EC 2.4.1.16), encoded by (Rhimi1_1_226110 and Rhimi1_1_217849) or Rhimi1_1_214971 or (Rhimi1_1_221275 and Rhimi1_1_233110).
- alpha-D-glucose 6-phosphate -> D-fructose-6-phosphate in the cytosol. RXN-6182 (EC 5.3.1.9), encoded by Rhimi1_1_286604.
- 3 UDP-alpha-D-glucose + H2O -> 1,3-beta-D-glucan + 3 H+ + 3 UDP in the cytosol. RXN2T-54 (EC 2.4.1.34), encoded by Rhimi1_1_255645 and Rhimi1_1_182519.